# Sulfur cycle - Cellulophaga omnivescoria
KEGG pathway comn01320
Organism: Cellulophaga omnivescoria (Prokaryotes > Bacteria > Bacteroidota > Cellulophaga)
Genes are placed on KEGG's reference pathway by orthology. The organism may not use every step.
Only part of this genome's gene assignments is listed here.
Class: Pathway map

Sulfur is one of the six most common chemical elements CHNOPS that constitute living organisms. This map shows a biogeochemical cycle of sulfur compounds and how different microorganisms are responsible for chemical transformations under different environments including atmospheric, hydrospheric and lithospheric environments. Details of chemical reactions and responsible enzymes are shown in map00920 for Sulfur metabolism. Here chemical transformations are represented by KEGG modules, including sulfur reduction from elemental sulfur to hydrogen sulfide by sulfur-reducing bacteria and archaea, sulfide oxidation from hydrogen sulfide to elemental sulfur by sulfur-oxidizing phototrophs, sulfur oxidataion from thiosulfate to sulfate by sulfur-oxidizing chemotrophs, dissimilatory sulfate reduction by sulfate-reducing bacteria and archaea, and assimilatory sulfate reduction by both prokaryotes and eukaryotes excluding animals.

## Reactions
* Sulfate => Adenylyl sulfate. ATP + Sulfate <=> Diphosphate + Adenylyl sulfate (R00529, EC 2.7.7.4). Catalysed by sulfate adenylyltransferase subunit 2: cysD (PBN93_09785).
